One subsystem of AGORA2 Escherichia coli 99 1753, a genome-scale metabolic model of Escherichia coli 99 1753, version 2.01: 5 reactions and 9 genes.

1. Propanoate:CoA ligase (AMP-forming) irreversible
   ATP + H+ + Propionate => Propinol adenylate + Diphosphate  (cytosol)
   Genes: WP_000078217.1 or BB95_RS01435

2. Propinol Adenylate:Coa Ligase (AMP-Forming) Ec:6.2.1.17 Ec:6.2.1.1
   Propinol adenylate + CoA <=> AMP + H+ + Propanoyl-CoA  (cytosol)
   Genes: BB95_RS01435 or WP_000078217.1

3. ATP:(R)-Glycerate 3-Phosphotransferase Ec:2.7.1.31
   ATP + D-glycerate => 3-Phospho-D-glycerate + ADP + H+  (cytosol)
   Genes: (BB95_RS20230 or WP_000706350.1 or WP_001301934.1) or (BB95_RS09210 or BB95_RS13560 or WP_001302086.1)

4. Isocitrate:NADP+ Oxidoreductase (Decarboxylating) Ec:1.1.1.42
   Isocitrate + NADP+ <=> oxalatosuccinate(3-) + H+ + NADPH  (cytosol)
   Genes: BB95_RS16095

5. Oxalosuccinate:NADP+ Oxidoreductase (Decarboxylating) Ec:1.1.1.42
   oxalatosuccinate(3-) + H+ => 2-Oxoglutarate + CO2  (cytosol)
   Genes: BB95_RS16095

Genes: BB95_RS16095, BB95_RS01435, WP_000078217.1, BB95_RS20230, WP_000706350.1, WP_001301934.1, BB95_RS09210, BB95_RS13560, WP_001302086.1

Subsystem: Unassigned